Endocytosis in an organism or community that the file does not name
Subsystem of modelSbo (franciscozorrilla/Chalmers-iGEM2018), a genome-scale metabolic model of an organism or community that the file does not name. It holds 24 reactions and 2 genes.

- ATP + 1-phosphatidyl-1D-myo-inositol 4-phosphate (1-16:0, 2-16:1) -> ADP + H+ + 1-phosphatidyl-1D-myo-inositol 4,5-bisphosphate (1-16:0, 2-16:1) in the nucleus. PI 4-P 5-kinase (1-16:0, 2-16:1), nucleus (EC 2.7.1.68), encoded by KQC44772.1. Reaction included by getModelFromHomology
- ATP + 1-phosphatidyl-1D-myo-inositol 4-phosphate (1-16:1, 2-16:1) -> ADP + H+ + 1-phosphatidyl-1D-myo-inositol 4,5-bisphosphate (1-16:1, 2-16:1) in the nucleus. PI 4-P 5-kinase (1-16:1, 2-16:1), nucleus (EC 2.7.1.68), encoded by KQC44772.1. Reaction included by getModelFromHomology
- ATP + 1-phosphatidyl-1D-myo-inositol 4-phosphate (1-18:0, 2-16:1) -> ADP + H+ + 1-phosphatidyl-1D-myo-inositol 4,5-bisphosphate (1-18:0, 2-16:1) in the nucleus. PI 4-P 5-kinase (1-18:0, 2-16:1), nucleus (EC 2.7.1.68), encoded by KQC44772.1. Reaction included by getModelFromHomology
- ATP + 1-phosphatidyl-1D-myo-inositol 4-phosphate (1-18:1, 2-16:1) -> ADP + H+ + 1-phosphatidyl-1D-myo-inositol 4,5-bisphosphate (1-18:1, 2-16:1) in the nucleus. PI 4-P 5-kinase (1-18:1, 2-16:1), nucleus (EC 2.7.1.68), encoded by KQC44772.1. Reaction included by getModelFromHomology
- ATP + 1-phosphatidyl-1D-myo-inositol 4-phosphate (1-16:0, 2-18:1) -> ADP + H+ + 1-phosphatidyl-1D-myo-inositol 4,5-bisphosphate (1-16:0, 2-18:1) in the nucleus. PI 4-P 5-kinase (1-16:0, 2-18:1), nucleus (EC 2.7.1.68), encoded by KQC44772.1. Reaction included by getModelFromHomology
- ATP + 1-phosphatidyl-1D-myo-inositol 4-phosphate (1-16:1, 2-18:1) -> ADP + H+ + 1-phosphatidyl-1D-myo-inositol 4,5-bisphosphate (1-16:1, 2-18:1) in the nucleus. PI 4-P 5-kinase (1-16:1, 2-18:1), nucleus (EC 2.7.1.68), encoded by KQC44772.1. Reaction included by getModelFromHomology
- ATP + 1-phosphatidyl-1D-myo-inositol 4-phosphate (1-18:0, 2-18:1) -> ADP + H+ + 1-phosphatidyl-1D-myo-inositol 4,5-bisphosphate (1-18:0, 2-18:1) in the nucleus. PI 4-P 5-kinase (1-18:0, 2-18:1), nucleus (EC 2.7.1.68), encoded by KQC44772.1. Reaction included by getModelFromHomology
- ATP + 1-phosphatidyl-1D-myo-inositol 4-phosphate (1-18:1, 2-18:1) -> ADP + H+ + 1-phosphatidyl-1D-myo-inositol 4,5-bisphosphate (1-18:1, 2-18:1) in the nucleus. PI 4-P 5-kinase (1-18:1, 2-18:1), nucleus (EC 2.7.1.68), encoded by KQC44772.1. Reaction included by getModelFromHomology
- ATP + 1-phosphatidyl-1D-myo-inositol 4-phosphate (1-16:0, 2-16:1) -> H+ + ADP + 1-phosphatidyl-1D-myo-inositol 4,5-bisphosphate (1-16:0, 2-16:1) in the cell envelope. PI 4-P 5-kinase (1-16:0, 2-16:1), cell envelope (EC 2.7.1.68), encoded by KQC44772.1. Reaction included by getModelFromHomology
- ATP + 1-phosphatidyl-1D-myo-inositol 4-phosphate (1-16:1, 2-16:1) -> H+ + ADP + 1-phosphatidyl-1D-myo-inositol 4,5-bisphosphate (1-16:1, 2-16:1) in the cell envelope. PI 4-P 5-kinase (1-16:1, 2-16:1), cell envelope (EC 2.7.1.68), encoded by KQC44772.1. Reaction included by getModelFromHomology
- ATP + 1-phosphatidyl-1D-myo-inositol 4-phosphate (1-18:0, 2-16:1) -> H+ + ADP + 1-phosphatidyl-1D-myo-inositol 4,5-bisphosphate (1-18:0, 2-16:1) in the cell envelope. PI 4-P 5-kinase (1-18:0, 2-16:1), cell envelope (EC 2.7.1.68), encoded by KQC44772.1. Reaction included by getModelFromHomology
- ATP + 1-phosphatidyl-1D-myo-inositol 4-phosphate (1-18:1, 2-16:1) -> H+ + ADP + 1-phosphatidyl-1D-myo-inositol 4,5-bisphosphate (1-18:1, 2-16:1) in the cell envelope. PI 4-P 5-kinase (1-18:1, 2-16:1), cell envelope (EC 2.7.1.68), encoded by KQC44772.1. Reaction included by getModelFromHomology
- ATP + 1-phosphatidyl-1D-myo-inositol 4-phosphate (1-16:0, 2-18:1) -> H+ + ADP + 1-phosphatidyl-1D-myo-inositol 4,5-bisphosphate (1-16:0, 2-18:1) in the cell envelope. PI 4-P 5-kinase (1-16:0, 2-18:1), cell envelope (EC 2.7.1.68), encoded by KQC44772.1. Reaction included by getModelFromHomology
- ATP + 1-phosphatidyl-1D-myo-inositol 4-phosphate (1-16:1, 2-18:1) -> H+ + ADP + 1-phosphatidyl-1D-myo-inositol 4,5-bisphosphate (1-16:1, 2-18:1) in the cell envelope. PI 4-P 5-kinase (1-16:1, 2-18:1), cell envelope (EC 2.7.1.68), encoded by KQC44772.1. Reaction included by getModelFromHomology
- ATP + 1-phosphatidyl-1D-myo-inositol 4-phosphate (1-18:0, 2-18:1) -> H+ + ADP + 1-phosphatidyl-1D-myo-inositol 4,5-bisphosphate (1-18:0, 2-18:1) in the cell envelope. PI 4-P 5-kinase (1-18:0, 2-18:1), cell envelope (EC 2.7.1.68), encoded by KQC44772.1. Reaction included by getModelFromHomology
- ATP + 1-phosphatidyl-1D-myo-inositol 4-phosphate (1-18:1, 2-18:1) -> H+ + ADP + 1-phosphatidyl-1D-myo-inositol 4,5-bisphosphate (1-18:1, 2-18:1) in the cell envelope. PI 4-P 5-kinase (1-18:1, 2-18:1), cell envelope (EC 2.7.1.68), encoded by KQC44772.1. Reaction included by getModelFromHomology
- phosphatidylcholine (1-16:0, 2-16:1) + H2O -> choline + H+ + phosphatidate (1-16:0, 2-16:1) in the cell envelope. PC phospholipase D (1-16:0, 2-16:1), cell envelope (EC 3.1.4.4), encoded by KQC42600.1. Reaction included by getModelFromHomology
- H2O + phosphatidylcholine (1-16:1, 2-16:1) -> choline + H+ + phosphatidate (1-16:1, 2-16:1) in the cell envelope. PC phospholipase D (1-16:1, 2-16:1), cell envelope (EC 3.1.4.4), encoded by KQC42600.1. Reaction included by getModelFromHomology
- H2O + phosphatidylcholine (1-18:0, 2-16:1) -> choline + H+ + phosphatidate (1-18:0, 2-16:1) in the cell envelope. PC phospholipase D (1-18:0, 2-16:1), cell envelope (EC 3.1.4.4), encoded by KQC42600.1. Reaction included by getModelFromHomology
- H2O + phosphatidylcholine (1-18:1, 2-16:1) -> choline + H+ + phosphatidate (1-18:1, 2-16:1) in the cell envelope. PC phospholipase D (1-18:1, 2-16:1), cell envelope (EC 3.1.4.4), encoded by KQC42600.1. Reaction included by getModelFromHomology
- H2O + phosphatidylcholine (1-16:0, 2-18:1) -> choline + H+ + phosphatidate (1-16:0, 2-18:1) in the cell envelope. PC phospholipase D (1-16:0, 2-18:1), cell envelope (EC 3.1.4.4), encoded by KQC42600.1. Reaction included by getModelFromHomology
- H2O + phosphatidylcholine (1-16:1, 2-18:1) -> choline + H+ + phosphatidate (1-16:1, 2-18:1) in the cell envelope. PC phospholipase D (1-16:1, 2-18:1), cell envelope (EC 3.1.4.4), encoded by KQC42600.1. Reaction included by getModelFromHomology
- H2O + phosphatidylcholine (1-18:0, 2-18:1) -> choline + H+ + phosphatidate (1-18:0, 2-18:1) in the cell envelope. PC phospholipase D (1-18:0, 2-18:1), cell envelope (EC 3.1.4.4), encoded by KQC42600.1. Reaction included by getModelFromHomology
- H2O + phosphatidylcholine (1-18:1, 2-18:1) -> choline + H+ + phosphatidate (1-18:1, 2-18:1) in the cell envelope. PC phospholipase D (1-18:1, 2-18:1), cell envelope (EC 3.1.4.4), encoded by KQC42600.1. Reaction included by getModelFromHomology

Genes: KQC44772.1, KQC42600.1